L_lactis_3A (DriesClose/Validation-PaRMMoSaHN): PWY-8086-GS
Organism: an organism or community that the file does not name
9 reactions and 10 genes.

1. (S)-Lactate:NAD+ oxidoreductase (rxn00499_c0), EC 1.1.1.27
   NAD + L-Lactate <=> H+ + Pyruvate + NADH  (cytosol)
   Genes: EABAIN_02085 or EABAIN_02425 or EABAIN_06020 or EABAIN_07165
   KEGG R00703; MetaNetX MNXR101040

2. Pyruvate:carbon-dioxide ligase (ADP-forming) (rxn00250_c0), EC 6.4.1.1
   Pyruvate + ATP + H2CO3 => Phosphate + H+ + ADP + Oxaloacetate  (cytosol)
   Genes: EABAIN_03340
   KEGG R00344; MetaNetX MNXR102391

3. (S)-malate hydro-lyase (fumarate-forming) (rxn00799_c0), EC 4.2.1.2
   L-Malate <=> H2O + Fumarate  (cytosol)
   KEGG R01082; MetaNetX MNXR99705

4. fumarate reductase (rxn08527_c0), EC 1.3.5.1
   Fumarate + Menaquinol 8 => Succinate + Menaquinone 8  (cytosol)
   Genes: (EABAIN_02060 or EABAIN_06650 or EABAIN_06655) and EABAIN_06000

5. succinate dehydrogenase (menaquinol 7:0 proton) (rxn13706_c0), EC 1.3.5.1
   Fumarate [cytosol] + mql7 [extracellular space] <=> Succinate [cytosol] + Menaquinone 7 [extracellular space]
   Genes: (EABAIN_02060 or EABAIN_06650 or EABAIN_06655) and EABAIN_06000

6. fumarate reductase (rxn08528_c0), EC 1.3.5.1
   Fumarate + 2-Demethylmenaquinol 8 => Succinate + 2-Demethylmenaquinone 8  (cytosol)
   Genes: (EABAIN_02060 or EABAIN_06650 or EABAIN_06655) and EABAIN_06000

7. succinate dehydrogenase (methylmenaquinol 7: 0proton) (rxn13707_c0), EC 1.3.5.1
   Fumarate [cytosol] + methymenaquinol 7 [extracellular space] => Succinate [cytosol] + methylmenaquinone 7 [extracellular space]
   Genes: (EABAIN_02060 or EABAIN_06650 or EABAIN_06655) and EABAIN_06000

8. 3-Mercaptolactate:NAD+ oxidoreductase (rxn02228_c0), EC 1.1.1.27
   NAD + 3-Mercaptolactate <=> H+ + NADH + Mercaptopyruvate  (cytosol)
   Genes: EABAIN_02085 or EABAIN_02425 or EABAIN_06020 or EABAIN_07165
   KEGG R03104; MetaNetX MNXR107949

9. methylmalonyl-CoA carboxy-lyase (rxn15539_c0), EC 4.1.1.9
   H+ + L-methylmalonyl-CoA => CO2 + Propionyl-CoA  (cytosol)
   Genes: EABAIN_04200

Genes: EABAIN_03340, EABAIN_02085, EABAIN_02425, EABAIN_06020, EABAIN_07165, EABAIN_02060, EABAIN_06650, EABAIN_06655, EABAIN_06000, EABAIN_04200